Lipopolysaccharide biosynthesis - Coxiella burnetii CbuK_Q154
KEGG pathway cbc00540
Organism: Coxiella burnetii CbuK_Q154 (Prokaryotes > Bacteria > other Gammaproteobacteria > Coxiella)
Genes are placed on KEGG's reference pathway by orthology. The organism may not use every step.
Class: Metabolism > Glycan biosynthesis and metabolism

[KDO2-lipid A biosynthesis, Raetz pathway, LpxL-LpxM type (module M00060, partly present)]
1) UDP-N-acetyl-alpha-D-glucosamine => UDP-3-O-(3-hydroxytetradecanoyl)-N-acetylglucosamine. (3R)-3-Hydroxytetradecanoyl-[acyl-carrier protein] + UDP-N-acetyl-alpha-D-glucosamine <=> Acyl-carrier protein + UDP-3-O-(3-hydroxytetradecanoyl)-N-acetylglucosamine (R04567, EC 2.3.1.129). Catalysed by UDP-N-acetylglucosamine acyltransferase: lpxA (CbuK_1435).
2) UDP-3-O-(3-hydroxytetradecanoyl)-N-acetylglucosamine => UDP-3-O-(3-hydroxytetradecanoyl)-D-glucosamine. UDP-3-O-(3-hydroxytetradecanoyl)-N-acetylglucosamine + H2O <=> UDP-3-O-(3-hydroxytetradecanoyl)-D-glucosamine + Acetate (R04587, EC 3.5.1.108). Catalysed by UDP-3-O-[3-hydroxymyristoyl] N-acetylglucosamine deacetylase: lpxC (CbuK_1912).
3) UDP-3-O-(3-hydroxytetradecanoyl)-D-glucosamine => UDP-2,3-bis(3-hydroxytetradecanoyl)glucosamine. UDP-3-O-(3-hydroxytetradecanoyl)-D-glucosamine + (3R)-3-Hydroxytetradecanoyl-[acyl-carrier protein] <=> UDP-2,3-bis(3-hydroxytetradecanoyl)glucosamine + Acyl-carrier protein (R04550, EC 2.3.1.191). Catalysed by UDP-3-O-[3-hydroxymyristoyl] glucosamine N-acyltransferase: lpxD (CbuK_1437).
4) UDP-2,3-bis(3-hydroxytetradecanoyl)glucosamine => Lipid X. UDP-2,3-bis(3-hydroxytetradecanoyl)glucosamine + H2O <=> UMP + Lipid X (R04549, EC 3.6.1.54). Catalysed by UDP-2,3-diacylglucosamine hydrolase: lpxH (CbuK_1720).
5) UDP-2,3-bis(3-hydroxytetradecanoyl)glucosamine + Lipid X => Lipid A disaccharide. UDP-2,3-bis(3-hydroxytetradecanoyl)glucosamine + Lipid X <=> UDP + Lipid A disaccharide (R04606, EC 2.4.1.182). Catalysed by lipid-A-disaccharide synthase: lpxB (CbuK_1635).
6) Lipid A disaccharide => 2,3,2'3'-Tetrakis(3-hydroxytetradecanoyl)-D-glucosaminyl-1,6-beta-D-glucosamine 1,4'-bisphosphate. ATP + Lipid A disaccharide <=> ADP + 2,3,2'3'-Tetrakis(3-hydroxytetradecanoyl)-D-glucosaminyl-1,6-beta-D-glucosamine 1,4'-bisphosphate (R04657, EC 2.7.1.130). Catalysed by tetraacyldisaccharide 4'-kinase: lpxK (CbuK_0725).
7) 2,3,2'3'-Tetrakis(3-hydroxytetradecanoyl)-D-glucosaminyl-1,6-beta-D-glucosamine 1,4'-bisphosphate => 3-Deoxy-D-manno-octulosonyl-lipid IV(A). 2,3,2'3'-Tetrakis(3-hydroxytetradecanoyl)-D-glucosaminyl-1,6-beta-D-glucosamine 1,4'-bisphosphate + CMP-3-deoxy-D-manno-octulosonate <=> 3-Deoxy-D-manno-octulosonyl-lipid IV(A) + CMP (R04658, EC 2.4.99.12). Catalysed by 3-deoxy-D-manno-octulosonic-acid transferase: kdtA (CbuK_2005).
8) 3-Deoxy-D-manno-octulosonyl-lipid IV(A) => KDO2-lipid IVA. 3-Deoxy-D-manno-octulosonyl-lipid IV(A) + CMP-3-deoxy-D-manno-octulosonate <=> KDO2-lipid IVA + CMP (R05074, EC 2.4.99.13). Catalysed by 3-deoxy-D-manno-octulosonic-acid transferase: kdtA.
9) KDO2-lipid IVA => Lauroyl-KDO2-lipid IV(A). Reaction R05146. No gene is listed for this step.
10) Lauroyl-KDO2-lipid IV(A) => KDO2-lipid A. Reaction R05075. No gene is listed for this step.

[Further reactions]
  3-Deoxy-D-manno-octulosonyl-lipid IV(A) + CMP-3-deoxy-D-manno-octulosonate <=> Di[3-deoxy-D-manno-octulosonyl]-lipid IV(A) + CMP (R06285, EC 2.4.99.13). Catalysed by 3-deoxy-D-manno-octulosonic-acid transferase: kdtA.

[Other genes on the map]
  rfaF (CbuK_0347): ADP-heptose--LPS heptosyltransferase II [K02843; EC 2.4.99.24]
